Lactobacillus crispatus CTV-05 (Tjmoutinho/Lactobacillus): Starch and sucrose metabolism
Organism: Lactobacillus crispatus
8 reactions and 8 genes.
The model file names no subsystems; reactions are grouped by the subsystem or pathway that their identifiers have in BiGG, VMH, KEGG or MetaCyc, so a group may be only a fragment of its pathway.

reaction | equation | compartment | EC | gene rule | PMID
alpha,alpha-Trehalose:orthophosphate beta-D-glucosyltransferase | Phosphate + TRHL ⇌ D-Glucose + beta-D-Glucose 1-phosphate | cytosol | 2.4.1.64 | 440496_._3_._peg_._1890 | -
Maltose:phosphate 1-beta-D-glucosyltransferase | Phosphate + Maltose ⇌ D-Glucose + beta-D-Glucose 1-phosphate | cytosol | 2.4.1.8 | 440496_._3_._peg_._1890 | -
alpha,alpha-Trehalose-6-phosphate phosphoglucohydrolase | H2O + Trehalose 6-phosphate ⇌ D-Glucose + D-glucose-6-phosphate | cytosol | 3.2.1.122, 3.2.1.93 | 440496_._3_._peg_._790 | -
Maltodextrin glucosidase (maltotriose) | H2O + Amylotriose ⇌ D-Glucose + Maltose | cytosol | 2.4.1.8, 3.2.1.20 | 440496_._3_._peg_._1892 | -
maltose glucohydrolase | H2O + Maltose → 2 D-Glucose | cytosol | 3.2.1.20 | 440496_._3_._peg_._1892 or 440496_._3_._peg_._164 or 440496_._3_._peg_._108 | -
beta-D-Glucose 1-phosphate 1,6-phosphomutase | beta-D-Glucose 1-phosphate ⇌ beta-D-Glucose 6-phosphate | cytosol | 5.4.2.6 | 440496_._3_._peg_._1889 or 440496_._3_._peg_._1889 | -
3-phospho-D-glyceroyl-phosphate:alpha-D-glucose-1-phosphate 6-phosphotransferase | H+ + Glucose-1-phosphate + 1,3-Bisphospho-D-glycerate ⇌ 3-Phosphoglycerate + alpha-D-glucose-1,6-biphosphate | cytosol | 2.7.1.106 | 440496_._3_._peg_._630 | -
Maltose-6'-phosphate 6-phosphoglucohydrolase | H2O + maltose-6-phosphate → D-Glucose + D-glucose-6-phosphate | cytosol | 3.2.1.122 | 440496_._3_._peg_._90 | -

Genes: 440496_._3_._peg_._1892, 440496_._3_._peg_._164, 440496_._3_._peg_._108, 440496_._3_._peg_._1890, 440496_._3_._peg_._630, 440496_._3_._peg_._1889, 440496_._3_._peg_._790, 440496_._3_._peg_._90